A KEGG organism pathway
Organism: Paenarthrobacter sp. YJN-5 (Prokaryotes > Bacteria > Actinomycetota > Paenarthrobacter)
The steps and any description are KEGG's general ones. This genome's genes are matched to them by orthology.
Only part of this genome's gene assignments is listed here.

Genes
- cysE (HMI59_09830): serine O-acetyltransferase [K00640; EC 2.3.1.30]
- HMI59_17800: glycosyltransferase [K11936; EC 2.4.1.-]

This pathway is Exopolysaccharide biosynthesis - Paenarthrobacter sp. YJN-5.
KEGG pathway payj00543
Class: Metabolism > Glycan biosynthesis and metabolism
